Glycolysis / Gluconeogenesis in Mycoplasma sp. (ex Biomphalaria glabrata)
Subsystem of 1749074.0 (lanl/friendlyNets), a genome-scale metabolic model of Mycoplasma sp. (ex Biomphalaria glabrata). It holds 10 reactions and 9 genes.
The model file names no subsystems; reactions are grouped by the subsystem or pathway that their identifiers have in BiGG, VMH, KEGG or MetaCyc, so a group may be only a fragment of its pathway.

1. ATP:pyruvate 2-O-phosphotransferase (rxn00148_c0), EC 2.7.1.40
   ATP + Pyruvate → ADP + Phosphoenolpyruvate + H+  (cytosol)
   Genes: WP_085056363.1

2. 2-phospho-D-glycerate hydro-lyase (phosphoenolpyruvate-forming) (rxn00459_c0), EC 4.2.1.11
   2-Phospho-D-glycerate ⇌ H2O + Phosphoenolpyruvate  (cytosol)
   Genes: WP_085056080.1

3. D-Glyceraldehyde-3-phosphate:NAD+ oxidoreductase(phosphorylating) (rxn00781_c0), EC 1.2.1.12, 1.2.1.59
   NAD + Glyceraldehyde3-phosphate + Phosphate ⇌ NADH + 1,3-Bisphospho-D-glycerate + H+  (cytosol)
   Genes: WP_085056505.1

4. ATP:3-phospho-D-glycerate 1-phosphotransferase (rxn01100_c0), EC 2.7.2.3
   3-Phosphoglycerate + ATP ⇌ ADP + 1,3-Bisphospho-D-glycerate  (cytosol)
   Genes: WP_269465123.1

5. beta-D-Glucose 6-phosphate ketol-isomerase (rxn02380_c0), EC 5.3.1.9
   beta-D-Glucose 6-phosphate ⇌ D-fructose-6-phosphate  (cytosol)
   Genes: WP_085056042.1

6. D-glyceraldehyde-3-phosphate aldose-ketose-isomerase (rxn00747_c0), EC 5.3.1.1
   Glyceraldehyde3-phosphate ⇌ Glycerone-phosphate  (cytosol)
   Genes: WP_085056360.1

7. 2-Phospho-D-glycerate 2,3-phosphomutase (rxn01106_c0), EC 5.4.2.1, 5.4.2.11, 5.4.2.12
   2-Phospho-D-glycerate ⇌ 3-Phosphoglycerate  (cytosol)
   Genes: WP_085056361.1

8. Ethanol:NAD+ oxidoreductase (rxn00543_c0), EC 1.1.1.1, 1.1.1.71
   Ethanol + NAD ⇌ NADH + H+ + Acetaldehyde  (cytosol)
   Genes: WP_085056423.1

9. D-glyceraldehyde 3-phosphate:NADP+ oxidoreductase (rxn00779_c0), EC 1.2.1.9
   H2O + NADP + Glyceraldehyde3-phosphate → NADPH + 2 H+ + 3-Phosphoglycerate  (cytosol)
   Genes: WP_157061715.1

10. alpha-D-Glucose 1-phosphate 1,6-phosphomutase (rxn00704_c0), EC 5.4.2.2, 5.4.2.5
   Glucose-1-phosphate → D-glucose-6-phosphate  (cytosol)